Nicotinate and nicotinamide metabolism in Haemophilus haemolyticus
Subsystem of 726.440 (emmamglass/PATHGENN), a genome-scale metabolic model of Haemophilus haemolyticus. It holds 14 reactions and 14 genes.
The model file names no subsystems; reactions are grouped by the subsystem or pathway that their identifiers have in BiGG, VMH, KEGG or MetaCyc, so a group may be only a fragment of its pathway.
Gene identifiers with a prefix, such as hhz:NCTC10839_00703, appear to be sequence matches in KEGG and can belong to other species.

reaction | equation | compartment | EC | gene rule | PMID
rxn38181_c: NAD diphosphatase | H2O + NAD => AMP + 2 H+ + Nicotinamide ribonucleotide | cytosol | 3.6.1.22, 3.6.1.9 | hhz:NCTC10839_00703 or hit:NTHI0591 | -
rxn35311_c: Atp:Nicotinamide-Nucleotide Adenylyltransferase, Nucleus | Nicotinamide ribonucleotide + ATP <=> NAD + PPi | cytosol | 2.7.7.1, 2.7.7.18 | gdj:Gdia_1083 or hay:C3V42_02945 | -
rxn01671_c: ATP:N-ribosylnicotinamide 5'-phosphotransferase | ATP + N-Ribosylnicotinamide <=> ADP + H+ + Nicotinamide ribonucleotide | cytosol | 2.7.1.22 | hay:C3V42_02945 | -
rxn30860_c: Nicotinamide ribonucleotide phosphohydrolase | H2O + Nicotinamide ribonucleotide <=> Phosphate + N-Ribosylnicotinamide | cytosol | 3.1.3.5 | hay:C3V42_06475 or bana:BARAN1_0251 or hiw:NTHI477_00146 or hay:C3V42_04485 | -
rxn01646_c: N-Ribosylnicotinamide:orthophosphate ribosyltransferase | N-Ribosylnicotinamide + Phosphate <=> Nicotinamide + H+ + Ribose 1-phosphate | cytosol | 2.4.2.1 | hhz:NCTC10839_00627 | -
rxn00938_c: Nicotinamide amidohydrolase | H2O + Nicotinamide <=> Niacin + NH3 | cytosol | 3.5.1.19, 3.5.1.4 | - | -
rxn01647_c: Nicotinate D-ribonucleoside:orthophosphate ribosyltransferase | Nicotinate D-ribonucleoside + Phosphate <=> Niacin + H+ + Ribose 1-phosphate | cytosol | 2.4.2.1 | hhz:NCTC10839_00627 | -
rxn31946_c: Nicotinate Phosphoribosyltransferase | PPi + Nicotinate ribonucleotide <=> PRPP + Niacin | cytosol | 2.4.2.11 | aaxa:NCTC10138_01451 | -
rxn20661_c: Quinolinate Synthase | Iminoaspartate + Glycerone-phosphate => Quinolinate + 2 H2O + Phosphate + H+ | cytosol | 2.5.1.72 | saga:M5M_19155 | -
rxn32580_c: Nad(P)(+) Transhydrogenase (B-Specific) | NAD + NADPH <=> NADH + NADP | cytosol | 1.6.1.1, 1.6.1.2, 1.6.1.3 | hit:NTHI1802 or hiq:CGSHiGG_00470 | -
rxn38696_c: Rxnbwi-19.X | ATP + NAD <=> NADP + ADP + H+ | cytosol | 2.7.1.23 | hhz:NCTC10839_01020 | -
rxn35310_c: Atp:Nicotinamide-Nucleotide Adenylyltransferase, Nucleus | Nicotinate ribonucleotide + ATP => Deamido-NAD + PPi | cytosol | 2.7.7.1, 2.7.7.18 | gdj:Gdia_1083 or hay:C3V42_02945 | -
rxn02154_c: Deamino-NAD+ nucleotidohydrolase | H2O + Deamido-NAD <=> AMP + 2 H+ + Nicotinate ribonucleotide | cytosol | 3.6.1.22, 3.6.1.9 | hhz:NCTC10839_00703 or hit:NTHI0591 | -
rxn02400_c: Nicotinate D-ribonucleotide phosphohydrolase | H2O + Nicotinate ribonucleotide => Phosphate + Nicotinate D-ribonucleoside | cytosol | 3.1.3.5 | hay:C3V42_06475 or bana:BARAN1_0251 or hiw:NTHI477_00146 or hay:C3V42_04485 | -

Genes: gdj:Gdia_1083, hay:C3V42_02945, hhz:NCTC10839_00627, hhz:NCTC10839_00703, hit:NTHI0591, hay:C3V42_06475, bana:BARAN1_0251, hiw:NTHI477_00146, hay:C3V42_04485, saga:M5M_19155, hit:NTHI1802, hiq:CGSHiGG_00470, hhz:NCTC10839_01020, aaxa:NCTC10138_01451